Path2Models BMID000000142492: Phenylalanine, tyrosine and tryptophan biosynthesis
Organism: Mycobacterium smegmatis (strain ATCC 700084 / mc(2)155)
29 reactions and 26 genes.
The model assigns no subsystems; reactions are grouped by the KEGG pathway of their KEGG reaction, so a group may be only a fragment of its pathway. Arrows are two-way because the pipeline did not curate directions.

- H2O + D-glyceraldehyde 3-phosphate + L-tryptophan zwitterion ⇌ L-serine + (1S,2R)-1-C-(indol-3-yl)glycerol 3-phosphate(2-) in the intracellular. L-serine hydro-lyase [adding 1-C-(indol-3-yl)glycerol 3-phosphate; L-tryptophan and glyceraldehyde-3-phosphate-forming] (EC 4.2.1.20), encoded by MSMEI_3138 or MSMEI_3139 or MSMEI_3224. KEGG R02722.
- indole + D-glyceraldehyde 3-phosphate ⇌ (1S,2R)-1-C-(indol-3-yl)glycerol 3-phosphate(2-) in the intracellular. (1S,2R)-1-C-(indol-3-yl)glycerol 3-phosphate D-glyceraldehyde-3-phosphate-lyase (EC 4.1.2.8, 4.2.1.20), encoded by MSMEI_3139. KEGG R02340.
- H(+) + 1-(2-carboxylatophenylamino)-1-deoxy-D-ribulose 5-phosphate(3-) ⇌ CO(2) + H2O + (1S,2R)-1-C-(indol-3-yl)glycerol 3-phosphate(2-) in the intracellular. 1-(2-Carboxyphenylamino)-1-deoxy-D-ribulose-5-phosphate carboxy-lyase(cyclizing) (EC 4.1.1.48), encoded by MSMEI_3137. KEGG R03508.
- H(+) + prephenate ⇌ CO(2) + H2O + keto-phenylpyruvate in the intracellular. prephenate hydro-lyase (decarboxylating; phenylpyruvate-forming) (EC 1.3.1.12, 4.2.1.51, 4.2.1.91), encoded by MSMEI_3362 or MSMEI_6250. KEGG R01373.
- H(+) + L-arogenate(1-) ⇌ CO(2) + H2O + L-phenylalanine in the intracellular. L-arogenate hydro-lyase (decarboxylating; L-phenylalanine-forming) (EC 4.2.1.51, 4.2.1.91), encoded by MSMEI_3362 or MSMEI_6250. KEGG R00691.
- prephenate + NAD(+) ⇌ NADH(2-) + CO(2) + 3-(4-hydroxyphenyl)pyruvate in the intracellular. Prephenate:NAD+ oxidoreductase(decarboxylating) (EC 1.3.1.12, 1.3.1.43, 1.3.1.52), encoded by MSMEI_6163. KEGG R01728.
- 2-oxoglutarate + L-tyrosine zwitterion ⇌ 3-(4-hydroxyphenyl)pyruvate + L-glutamate in the intracellular. L-tyrosine:2-oxoglutarate aminotransferase (EC 2.6.1.1, 2.6.1.5, 2.6.1.57, 2.6.1.9), encoded by MSMEI_1455 or MSMEI_3124 or MSMEI_6185. KEGG R00734.
- CO(2) + 3-(4-hydroxyphenyl)pyruvate + NADPH ⇌ NADP(+) + prephenate in the intracellular. Prephenate:NADP+ oxidoreductase(decarboxylating) (EC 1.3.1.13, 1.3.1.43), encoded by MSMEI_6163. KEGG R01730.
- H(+) + NADPH + 3-Dehydroshikimate ⇌ NADP(+) + shikimate in the intracellular. Shikimate:NADP+ 3-oxidoreductase (EC 1.1.1.25, 1.1.1.282), encoded by MSMEI_2953 or MSMEI_5307 or MSMEI_6524. KEGG R02413.
- H(+) + 3-phosphoshikimate + ADP ⇌ ATP + shikimate in the intracellular. ATP:shikimate 3-phosphotransferase (EC 2.7.1.71), encoded by MSMEI_2956. KEGG R02412.
- 3-Dehydroshikimate + pyrroloquinoline quinol(3-) ⇌ pyrroloquinoline quinone + shikimate in the intracellular. Shikimate:pyrroloquinoline-quinone 3-oxidoreductase (EC 1.1.5.8, 1.1.99.25), encoded by MSMEI_2953 or MSMEI_5307 or MSMEI_6524. KEGG R02415.
- H(+) + NADH(2-) + 3-Dehydroshikimate ⇌ shikimate + NAD(+) in the intracellular. shikimate:NAD+ 3-oxidoreductase (EC 1.1.1.-, 1.1.1.25, 1.1.1.282), encoded by MSMEI_2953 or MSMEI_5307 or MSMEI_6524. KEGG R06847.
- H2O + NAD(+) + L-phenylalanine ⇌ H(+) + NADH(2-) + NH4(+) + keto-phenylpyruvate in the intracellular. L-phenylalanine:NAD+ oxidoreductase (deaminating) (EC 1.4.1.20, 1.4.1.9), encoded by MSMEI_1455 or MSMEI_3124 or MSMEI_6185. KEGG R00688.
- H(+) + anthranilate + H2O + pyruvate ⇌ NH4(+) + chorismate(2-) in the intracellular. chorismate pyruvate-lyase (amino-accepting; anthranilate-forming) (EC 4.1.3.27), encoded by MSMEI_3135. KEGG R00985.
- chorismate(2-) + phosphate ⇌ 5-O-(1-carboxylatovinyl)-3-phosphonatoshikimate in the intracellular. 5-O-(1-Carboxyvinyl)-3-phosphoshikimate phosphate-lyase (chorismate-forming) (EC 4.2.3.5), encoded by MSMEI_2955. KEGG R01714.
- 3-phosphoshikimate + phosphoenolpyruvate ⇌ 5-O-(1-carboxylatovinyl)-3-phosphonatoshikimate + phosphate in the intracellular. Phosphoenolpyruvate:3-phosphoshikimate 5-O-(1-carboxyvinyl)-transferase (EC 2.5.1.19), encoded by MSMEI_1850. KEGG R03460.
- H(+) + anthranilate + pyruvate + L-glutamate ⇌ chorismate(2-) + L-glutamine zwitterion in the intracellular. Chorismate pyruvate-lyase (amino-accepting) (EC 4.1.3.27), encoded by MSMEI_3135. KEGG R00986.
- chorismate(2-) ⇌ prephenate in the intracellular. Chorismate pyruvatemutase (EC 5.4.99.5), encoded by MSMEI_2064 or MSMEI_5383. KEGG R01715.
- H2O + dioxygen + L-phenylalanine ⇌ NH4(+) + keto-phenylpyruvate + hydrogen peroxide in the intracellular. L-Phenylalanine:oxygen oxidoreductase (deaminating) (EC 1.4.3.2), encoded by MSMEI_1455 or MSMEI_3124 or MSMEI_6185. KEGG R00689.
- H(+) + H2O + dioxygen + L-tyrosine zwitterion ⇌ H(+) + NH4(+) + 3-(4-hydroxyphenyl)pyruvate + hydrogen peroxide in the intracellular. L-Tyrosine:oxygen oxidoreductase (deaminating) (EC 1.4.3.2), encoded by MSMEI_1455 or MSMEI_3124 or MSMEI_6185. KEGG R00729.
- pyruvate + L-tyrosine zwitterion ⇌ 3-(4-hydroxyphenyl)pyruvate + L-alanine zwitterion in the intracellular. L-tyrosine:pyruvate aminotransferase (EC 2.6.1.58), encoded by MSMEI_1455 or MSMEI_3124 or MSMEI_6185. KEGG R09254.
- pyruvate + L-phenylalanine ⇌ keto-phenylpyruvate + L-alanine zwitterion in the intracellular. L-phenylalanine:pyruvate aminotransferase (EC 2.6.1.58), encoded by MSMEI_1455 or MSMEI_3124 or MSMEI_6185. KEGG R00692.
- 2-oxoglutarate + L-phenylalanine ⇌ keto-phenylpyruvate + L-glutamate in the intracellular. L-Phenylalanine:2-oxoglutarate aminotransferase (EC 2.6.1.1, 2.6.1.24, 2.6.1.42, 2.6.1.5, 2.6.1.57, 2.6.1.58, 2.6.1.60, 2.6.1.7, 2.6.1.9), encoded by MSMEI_1455 or MSMEI_3124 or MSMEI_6185. KEGG R00694.
- H2O + L-tryptophan zwitterion ⇌ indole + L-serine in the intracellular. L-serine hydro-lyase (adding indole; L-tryptophan-forming) (EC 4.2.1.122, 4.2.1.20), encoded by MSMEI_3138 or MSMEI_3224 or MSMEI_3139. KEGG R00674.
- H2O + D-erythrose 4-phosphate(2-) + phosphoenolpyruvate ⇌ 7-phospho-2-dehydro-3-deoxy-D-arabino-heptonate + phosphate in the intracellular. Phosphoenolpyruvate:D-erythrose-4-phosphate C-(1-carboxyvinyl)transferase (phosphate hydrolysing, 2-carboxy-2-oxoethyl-forming) (EC 2.5.1.54, 4.1.2.15), encoded by MSMEI_2729 or MSMEI_4144. KEGG R01826.
- (-)-3-dehydroquinate + phosphate ⇌ 7-phospho-2-dehydro-3-deoxy-D-arabino-heptonate in the intracellular. 2-Dehydro-3-deoxy-D-arabino-heptonate 7-phosphate phosphate-lyase (cyclyzing) (EC 4.2.3.4, 4.6.1.3), encoded by MSMEI_2957. KEGG R03083.
- anthranilate + 5-phosphoribosyl diphosphate ⇌ diphosphate(3-) + N-(5-phosphonato-beta-D-ribosyl)anthranilate in the intracellular. N-(5-Phospho-D-ribosyl)anthranilate:pyrophosphate phosphoribosyl-transferase (EC 2.4.2.18), encoded by MSMEI_4159. KEGG R01073.
- N-(5-phosphonato-beta-D-ribosyl)anthranilate ⇌ 1-(2-carboxylatophenylamino)-1-deoxy-D-ribulose 5-phosphate(3-) in the intracellular. N-(5-Phospho-beta-D-ribosyl)anthranilate ketol-isomerase (EC 5.3.1.24), encoded by MSMEI_3127. KEGG R03509.
- H2O + 3-Dehydroshikimate ⇌ (-)-3-dehydroquinate in the intracellular. 3-Dehydroquinate hydro-lyase (EC 4.2.1.10), encoded by MSMEI_1881 or MSMEI_2472. KEGG R03084.

Genes: MSMEI_3138, MSMEI_3139, MSMEI_3224, MSMEI_1455, MSMEI_3124, MSMEI_6185, MSMEI_2729, MSMEI_4144, MSMEI_2955, MSMEI_3137, MSMEI_3127, MSMEI_4159, MSMEI_3135, MSMEI_2064, MSMEI_5383, MSMEI_3362, MSMEI_6250, MSMEI_6163, MSMEI_1850, MSMEI_2956, MSMEI_2953, MSMEI_5307, MSMEI_6524, MSMEI_1881, MSMEI_2472, MSMEI_2957